# Nitrogen cycle - Listeria grayi
KEGG pathway lgz01310
Organism: Listeria grayi (Prokaryotes > Bacteria > Bacilli > Listeria)
The steps and any description are KEGG's general ones. This genome's genes are matched to them by orthology.
Class: Pathway map

Dissimilatory nitrate reduction, nitrate => ammonia (module M00530, partly present):
(1) Nitrate => Nitrite. Nitrite + Acceptor + H2O <=> Nitrate + Reduced acceptor (R00798, EC 1.7.99.-). Catalysed by nitrate reductase / nitrite oxidoreductase, alpha subunit: narG (NCTC10812_00179); nitrate reductase / nitrite oxidoreductase, beta subunit: narH (NCTC10812_00178); nitrate reductase gamma subunit: narX_1 (NCTC10812_00176). Alternatively: Nitrate + Hydroquinone <=> Nitrite + Quinone + H2O (R09497, EC 1.7.5.1). Catalysed by nitrate reductase / nitrite oxidoreductase, alpha subunit: narG; nitrate reductase / nitrite oxidoreductase, beta subunit: narH; nitrate reductase gamma subunit: narX_1.
(2) Nitrite => Ammonia. Ammonia + 3 NAD+ + 2 H2O <=> Nitrite + 3 NADH + 3 H+ (R00787, EC 1.7.1.4). Catalysed by nitrite reductase [NAD(P)H] small subunit: tmoC (NCTC10812_00741); nitrite reductase [NAD(P)H] large subunit: nroR (NCTC10812_00740).
